Pentose and glucuronate interconversions in Escherichia coli KTE180
Subsystem of AGORA2 Escherichia coli KTE180, a genome-scale metabolic model of Escherichia coli KTE180, version 2.01. It holds 30 reactions and 55 genes.

reaction | equation | compartment | EC | gene rule | PMID
2-dehydro-3-deoxy-D-pentonate aldolase | 2-Dehydro-3-deoxy-L-pentonate <-> glycolaldehyde + Pyruvate | cytosol | - | WP_001116472.1 or WP_001198717.1 | -
2-Dehydro-3-deoxy-D-fuconate glycolaldehyde | 2-Dehydro-3-deoxy-D-fuconate <-> (R)-lactaldehyde + Pyruvate | cytosol | - | WP_001116472.1 or WP_001198717.1 | -
lacaldehyde reductase (R-propane-1,2-diol forming) | H+ + (R)-lactaldehyde + NADH <-> (R)-propane-1,2-diol + NAD+ | cytosol | 1.1.1.77 | WKY_RS09575 or WP_001363011.1 | -
arabinose-5-phosphate isomerase | D-ribulose 5-phosphate(2-) <-> D-Arabinose 5-phosphate | cytosol | 5.3.1.13 | (WKY_RS07415 or WKY_RS09365 or WKY_RS08685) or WKY_RS09215 | -
ATP:D-arabinose 5-phosphotransferase | D-Arabinose + ATP <-> ADP + D-Arabinose 5-phosphate + H+ | cytosol | - | WKY_RS04760 or WKY_RS04025 | -
altronate hydrolase | D-Altronate -> 2-Dehydro-3-deoxy-D-gluconate + H2O | cytosol | 4.2.1.7 | WKY_RS07885 or WP_001199373.1 | -
2-dehydro-3-deoxygluconokinase | 2-Dehydro-3-deoxy-D-gluconate + ATP -> 2-Dehydro-3-deoxy-D-gluconate 6-phosphate + ADP + H+ | cytosol | 2.7.1.178, 2.7.1.45 | WKY_RS05580 | -
2-deoxy-D-gluconate 3-dehydrogenase | 2-Dehydro-3-deoxy-D-gluconate + NAD+ <-> 2,5-Diketo-3-deoxy-D-gluconate + H+ + NADH | cytosol | - | WKY_RS09220 or WP_000603518.1 | -
L-arabinose isomerase | L-arabinose <-> L-Ribulose | cytosol | 5.3.1.4 | (WKY_RS23865 or WP_000151734.1) or (WKY_RS13300 or WP_001170646.1 or WKY_RS15610) | -
2-deoxy-D-gluconate 3-dehydrogenase | 2-Deoxy-D-gluconate + NAD+ <-> 3-Dehydro-2-deoxy-D-gluconate + H+ + NADH | cytosol | - | WKY_RS09220 or WP_000603518.1 | -
D ribose aldose ketose isomerase | D-ribose <-> D-ribulose | cytosol | - | WKY_RS17235 | -
L-Galactono-1,4-lactone:oxygen 3-oxidoreductase | L-Galactono-1,4-lactone + O2 <-> L-ascorbate + Hydrogen peroxide + H+ | cytosol | - | WP_000853959.1 | -
D-Gluconate:NAD+ 5-oxidoreductase | D-gluconate + NAD+ <-> 5-Dehydro-D-gluconate + H+ + NADH | cytosol | - | WP_000998695.1 | -
D-Galactono-1,4-lactone hydroxyacylhydrolase | gamma-D-Galactonolactone + H2O <-> D-Galactonate + H+ | cytosol | - | WP_000635525.1 | -
ATP:D-galacturonate 1-phosphotransferase | ATP + D-Galacturonate <-> ADP + D-Galacturonate 1-phosphate | cytosol | - | WP_001295424.1 | -
glucuronate isomerase (D-glucuronate) | D-glucuronate <-> D-Fructuronate | cytosol | 5.3.1.12 | WP_000187442.1 or WKY_RS07880 | -
Mannonate oxidoreductase | D-Mannonate + NAD+ <-> D-Fructuronate + H+ + NADH | cytosol | 1.1.1.57 | (WKY_RS27185 or WKY_RS15785 or WKY_RS08310 or WKY_RS01270) or (WP_001331680.1 or WP_000208174.1) | -
glucuronate isomerase (D-galacturonate) | D-Galacturonate <-> D-Tagaturonate | cytosol | 5.3.1.12 | WKY_RS07880 or WP_000187442.1 | -
tagaturonate reductase | D-Altronate + NAD+ <-> H+ + NADH + D-Tagaturonate | cytosol | 1.1.1.58 | WKY_RS15910 or WP_000854637.1 | -
3-keto-L-gulonate 6-phosphate decarboxylase | 3-keto-L-gulonate-6-phosphate + H+ -> CO2 + L-Xylulose 5-phosphate | cytosol | 4.1.1.85 | WKY_RS01950 | -
L-ribulose-5-phosphate 3-epimerase | L-Ribulose 5-phosphate <-> L-Xylulose 5-phosphate | cytosol | 5.1.3.22, 5.-.-.- | 1169404.3.3702_38.peg or 1169404.3.4636_37.peg | -
D-mannonate hydrolyase | D-Mannonate -> 2-Dehydro-3-deoxy-D-gluconate + H2O | cytosol | 4.2.1.8 | WP_000438582.1 or WKY_RS01275 | -
ATP:D-ribulose-5-phosphate 1-phosphotransferase | ATP + D-ribulose 5-phosphate(2-) <-> ADP + H+ + D-Ribulose 1,5-bisphosphate | cytosol | 2.7.1.19 | WP_001274684.1 or (WKY_RS00830 or WKY_RS02875) | -
L-ribulose-phosphate 4-epimerase | L-Ribulose 5-phosphate <-> D-xylulose 5-phosphate(2-) | cytosol | 5.1.3.4 | WP_000893158.1 or WKY_RS23870 or WP_000888700.1 | -
Rhamnulokinase | ATP + L-xylulose <-> ADP + H+ + L-Xylulose 1-phosphate | cytosol | 2.7.1.5 | WKY_RS03690 or WP_000144110.1 | -
UDP-glucose 4,6-hydro-lyase (UDP-4-dehydro-6-deoxy-D-glucose-forming) | UDPglucose <-> H2O + UDP-4-dehydro-6-deoxy-D-glucose | cytosol | - | WKY_RS01275 or WP_000438582.1 | -
UDPglucoseNAD+ oxidoreductase | H2O + 2 NAD+ + UDPglucose <-> 3 H+ + 2 NADH + UDP-D-glucuronate | cytosol | 1.1.1.22 | WP_000704868.1 or WKY_RS13390 | -
xylose isomerase | aldehydo-D-xylose <-> D-xylulose | cytosol | 5.3.1.5 | (WP_001149592.1 or WKY_RS05385) or (WP_000789981.1 or WKY_RS03035) | -
3-Dehydro-L-gulonate:NAD+ 2-oxidoreductase | 3-dehydro-L-gulonate + NADP+ <-> (4R,5S)-4,5,6-trihydroxy-2,3-dioxohexanoate + H+ + NADPH | cytosol | 1.1.1.130 | WKY_RS05335 or WKY_RS05335 | -
2,3 dioxo-L-gulonate reductase | (4R,5S)-4,5,6-trihydroxy-2,3-dioxohexanoate + H+ + NADH -> 3-dehydro-L-gulonate + NAD+ | cytosol | 1.1.1.- | WKY_RS05335 or WKY_RS05335 | -